TBhypometabat3815Balanced (celawson87/reverseEcology): mycolic acid synthesis|Fatty Acid Biosynthesis FASII
Organism: an organism or community that the file does not name
65 reactions and 9 genes.

reaction | equation | compartment | EC | gene rule | PMID
rxn05422: 10-methyl-3-oxo-undecanoyl-ACP:NADP+ oxidoreductase | H+ + NADPH + 10-methyl-3-oxo-undecanoyl-ACP <-> NADP + 10-methyl-3-hydroxy-undecanoyl-ACP | cytoplasm | 1.1.1.0 | kb|g.234910.CDS.451 or kb|g.234910.CDS.1564 or kb|g.234910.CDS.1573 or kb|g.234910.CDS.1284 or kb|g.234910.CDS.924 or kb|g.234910.CDS.1655 or kb|g.234910.CDS.1482 | -
rxn05448: 10-methyl-trans-undec-2-enoyl-ACP:NAD+ oxidoreductase (A-specific) | H+ + NADH + 10-methyl-trans-undec-2-enoyl-ACP -> NAD + 10-methyl-undecanoyl-ACP | cytoplasm | 1.3.1.0 | kb|g.234910.CDS.2046 | -
rxn05328: Hexadecanoyl-[acyl-carrier protein]:malonyl-CoA | NAD + hexadecanoyl-acp -> H+ + NADH + (2E)-Hexadecenoyl-[acp] | cytoplasm | 1.3.1.9, 2.3.1.86 | kb|g.234910.CDS.2046 | -
rxn05372: 10-methyl-3-oxo-dodecanoyl-ACP:NADP+ oxidoreductase | H+ + NADPH + 10-methyl-3-oxo-dodecanoyl-ACP <-> NADP + 10-methyl-3-hydroxy-dodecanoyl-ACP | cytoplasm | 1.1.1.0 | kb|g.234910.CDS.451 or kb|g.234910.CDS.1564 or kb|g.234910.CDS.1573 or kb|g.234910.CDS.1284 or kb|g.234910.CDS.924 or kb|g.234910.CDS.1655 or kb|g.234910.CDS.1482 | -
rxn05341: (3R)-3-Hydroxyoctanoyl-[acyl-carrier-protein]:NADP+ oxidoreductase | NADP + (R)-3-Hydroxyoctanoyl-[acyl-carrier protein] <-> H+ + NADPH + 3-oxooctanoyl-acp | cytoplasm | 1.1.1.100, 2.3.1.85, 2.3.1.86 | kb|g.234910.CDS.451 or kb|g.234910.CDS.1564 or kb|g.234910.CDS.1573 or kb|g.234910.CDS.1284 or kb|g.234910.CDS.924 or kb|g.234910.CDS.1655 or kb|g.234910.CDS.1482 | -
rxn05376: 12-methyl-3-oxo-tetra-decanoyl-ACP:NADP+ oxidoreductase | H+ + NADPH + 12-methyl-3-oxo-tetra-decanoyl-ACP <-> NADP + 12-methyl-3-hydroxy-tetra-decanoyl-ACP | cytoplasm | 1.1.1.0 | kb|g.234910.CDS.451 or kb|g.234910.CDS.1564 or kb|g.234910.CDS.1573 or kb|g.234910.CDS.1284 or kb|g.234910.CDS.924 or kb|g.234910.CDS.1655 or kb|g.234910.CDS.1482 | -
rxn05342: (3R)-3-Hydroxytetradecanoyl-[acyl-carrier-protein]:NADP+ | NADP + HMA <-> H+ + NADPH + 3-oxotetradecanoyl-acp | cytoplasm | 1.1.1.100, 2.3.1.85, 2.3.1.86 | kb|g.234910.CDS.451 or kb|g.234910.CDS.1564 or kb|g.234910.CDS.1573 or kb|g.234910.CDS.1284 or kb|g.234910.CDS.924 or kb|g.234910.CDS.1655 or kb|g.234910.CDS.1482 | -
rxn05437: 12-methyl-trans-tetra-dec-2-enoyl-ACP:NAD+ oxidoreductase (A-specific) | H+ + NADH + 12-methyl-trans-tetra-dec-2-enoyl-ACP -> NAD + 12-methyl-tetra-decanoyl-ACP | cytoplasm | 1.3.1.0 | kb|g.234910.CDS.2046 | -
rxn05451: 12-methyl-tetra-decanoyl-ACP:[acyl-carrier-protein] transferase | CoA + 12-methyl-tetra-decanoyl-ACP <-> ACP + fa4coa | cytoplasm | 2.3.1.0 | kb|g.234910.CDS.1565 | -
rxn05408: 2-methylpropionyl-CoA:[acyl-carrier-protein] transferase | ACP + Isobutyryl-CoA <-> CoA + isobutyryl-ACP | cytoplasm | 2.3.1.0 | kb|g.234910.CDS.1565 | -
rxn05458: hexadecanoyl-ACP:[acyl-carrier-protein] transferase | CoA + hexadecanoyl-acp <-> ACP + Palmitoyl-CoA | cytoplasm | 2.3.1.2 | kb|g.234910.CDS.1565 | -
rxn05453: 13-methyl-tetra-decanoyl-ACP:[acyl-carrier-protein] transferase | CoA + 13-methyl-tetra-decanoyl-ACP <-> ACP + fa3coa | cytoplasm | 2.3.1.0 | kb|g.234910.CDS.1565 | -
rxn05465: malonyl-ACP:[acyl-carrier-protein] transferase | ACP + Malonyl-CoA <-> CoA + Malonyl-acyl-carrierprotein- | cytoplasm | 2.3.1.0, 2.3.1.39, 2.3.1.85, 2.3.1.86 | kb|g.234910.CDS.1565 | -
rxn05452: 14-methyl-hexa-decanoyl-ACP:[acyl-carrier-protein] transferase | CoA + 14-methyl-hexa-decanoyl-ACP <-> fa12coa + ACP | cytoplasm | 2.3.1.0 | kb|g.234910.CDS.1565 | -
rxn05459: stearyl-ACP:[acyl-carrier-protein] transferase | CoA + Octodecanoyl-ACP <-> ACP + strcoa | cytoplasm | 2.3.1.3 | kb|g.234910.CDS.1565 | -
rxn05383: 3-methylbutanoyl-CoA:[acyl-carrier-protein] transferase | ACP + Isovaleryl-CoA <-> CoA + isovaleryl-ACP | cytoplasm | 2.3.1.0 | kb|g.234910.CDS.1565 | -
rxn05456: 14-methyl-pentadecanoyl-ACP:[acyl-carrier-protein] transferase | CoA + 14-methyl-pentadecanoyl-ACP <-> ACP + fa6coa | cytoplasm | 2.3.1.0 | kb|g.234910.CDS.1565 | -
rxn05455: 12-methyl-tridecanoyl-ACP:[acyl-carrier-protein] transferase | CoA + 12-methyl-tridecanoyl-ACP <-> ACP + fa1coa | cytoplasm | 2.3.1.0 | kb|g.234910.CDS.1565 | -
rxn05358: 2-methylbutanoyl-CoA:[acyl-carrier-protein] transferase | ACP + 2-Methylbutyryl-CoA <-> CoA + 2-methylbutyryl-ACP | cytoplasm | 2.3.1.0 | kb|g.234910.CDS.1565 | -
rxn05457: tetradecanoyl-ACP:[acyl-carrier-protein] transferase | CoA + Myristoyl-ACP <-> ACP + Myristoyl-CoA | cytoplasm | 2.3.1.1 | kb|g.234910.CDS.1565 | -
rxn05454: 15-methyl-hexa-decanoyl-ACP:[acyl-carrier-protein] transferase | CoA + 15-methyl-hexa-decanoyl-ACP <-> ACP + fa11coa | cytoplasm | 2.3.1.0 | kb|g.234910.CDS.1565 | -
rxn05324: Dodecanoyl-[acyl-carrier protein]:malonyl-CoA | NAD + Dodecanoyl-ACP -> H+ + NADH + (2E)-Dodecenoyl-[acp] | cytoplasm | 1.3.1.9, 2.3.1.86 | kb|g.234910.CDS.2046 | -
rxn05464: trans-Octodec-2-enoyl-ACP:NAD+ oxidoreductase (A-specific) | H+ + NADH + trans-Octodec-2-enoyl-ACP -> NAD + Octodecanoyl-ACP | cytoplasm | 1.3.1.0 | kb|g.234910.CDS.2046 | -
rxn05322: Butyryl-[acyl-carrier protein]:malonyl-CoA | NAD + Butyryl-ACP -> H+ + NADH + But-2-enoyl-[acyl-carrier protein] | cytoplasm | 1.3.1.9, 2.3.1.86 | kb|g.234910.CDS.2046 | -
rxn05337: (3R)-3-Hydroxyhexanoyl-[acyl-carrier-protein]:NADP+ oxidoreductase | NADP + D-3-Hydroxyhexanoyl-[acp] <-> H+ + NADPH + 3-Oxohexanoyl-[acp] | cytoplasm | 1.1.1.100, 2.3.1.85, 2.3.1.86 | kb|g.234910.CDS.451 or kb|g.234910.CDS.1564 or kb|g.234910.CDS.1573 or kb|g.234910.CDS.1284 or kb|g.234910.CDS.924 or kb|g.234910.CDS.1655 or kb|g.234910.CDS.1482 | -
rxn05385: 5-methyl-3-oxo-hexanoyl-ACP:NADP+ oxidoreductase | H+ + NADPH + 5-methyl-3-oxo-hexanoyl-ACP <-> NADP + 5-methyl-3-hydroxy-hexanoyl-ACP | cytoplasm | 1.1.1.0 | kb|g.234910.CDS.451 or kb|g.234910.CDS.1564 or kb|g.234910.CDS.1573 or kb|g.234910.CDS.1284 or kb|g.234910.CDS.924 or kb|g.234910.CDS.1655 or kb|g.234910.CDS.1482 | -
rxn05443: 13-methyl-trans-tetra-dec-2-enoyl-ACP:NAD+ oxidoreductase (A-specific) | H+ + NADH + 13-methyl-trans-tetra-dec-2-enoyl-ACP -> NAD + 13-methyl-tetra-decanoyl-ACP | cytoplasm | 1.3.1.0 | kb|g.234910.CDS.2046 | -
rxn05434: 6-methyl-trans-oct-2-enoyl-ACP:NAD+ oxidoreductase (A-specific) | H+ + NADH + 6-methyl-trans-oct-2-enoyl-ACP -> NAD + 6-methyl-octanoyl-ACP | cytoplasm | 1.3.1.0 | kb|g.234910.CDS.2046 | -
rxn05436: 10-methyl-trans-dodec-2-enoyl-ACP:NAD+ oxidoreductase (A-specific) | H+ + NADH + 10-methyl-trans-dodec-2-enoyl-ACP -> NAD + 10-methyl-dodecanoyl-ACP | cytoplasm | 1.3.1.0 | kb|g.234910.CDS.2046 | -
rxn05397: 11-methyl-3-oxo-dodecanoyl-ACP:NADP+ oxidoreductase | H+ + NADPH + 11-methyl-3-oxo-dodecanoyl-ACP <-> NADP + 11-methyl-3-hydroxy-dodecanoyl-ACP | cytoplasm | 1.1.1.0 | kb|g.234910.CDS.451 or kb|g.234910.CDS.1564 or kb|g.234910.CDS.1573 or kb|g.234910.CDS.1284 or kb|g.234910.CDS.924 or kb|g.234910.CDS.1655 or kb|g.234910.CDS.1482 | -
rxn05340: (3R)-3-Hydroxydodecanoyl-[acyl-carrier-protein]:NADP+ oxidoreductase | NADP + D-3-Hydroxydodecanoyl-[acp] <-> H+ + NADPH + 3-oxododecanoyl-acp | cytoplasm | 1.1.1.100, 2.3.1.85, 2.3.1.86 | kb|g.234910.CDS.451 or kb|g.234910.CDS.1564 or kb|g.234910.CDS.1573 or kb|g.234910.CDS.1284 or kb|g.234910.CDS.924 or kb|g.234910.CDS.1655 or kb|g.234910.CDS.1482 | -
rxn05461: 3-Hydroxyoctodecanoyl-ACP:NADP+ oxidoreductase | H+ + NADPH + 3-Oxooctodecanoyl-ACP <-> NADP + 3-Hydroxyoctodecanoyl-ACP | cytoplasm | 1.1.1.0 | kb|g.234910.CDS.451 or kb|g.234910.CDS.1564 or kb|g.234910.CDS.1573 or kb|g.234910.CDS.1284 or kb|g.234910.CDS.924 or kb|g.234910.CDS.1655 or kb|g.234910.CDS.1482 | -
rxn05368: 8-methyl-3-oxo-decanoyl-ACP:NADP+ oxidoreductase | H+ + NADPH + 8-methyl-3-oxo-decanoyl-ACP <-> NADP + 8-methyl-3-hydroxy-decanoyl-ACP | cytoplasm | 1.1.1.0 | kb|g.234910.CDS.451 or kb|g.234910.CDS.1564 or kb|g.234910.CDS.1573 or kb|g.234910.CDS.1284 or kb|g.234910.CDS.924 or kb|g.234910.CDS.1655 or kb|g.234910.CDS.1482 | -
rxn05418: 8-methyl-3-oxo-nonanoyl-ACP:NADP+ oxidoreductase | H+ + NADPH + 8-methyl-3-oxo-nonanoyl-ACP <-> NADP + 8-methyl-3-hydroxy-nonanoyl-ACP | cytoplasm | 1.1.1.0 | kb|g.234910.CDS.451 or kb|g.234910.CDS.1564 or kb|g.234910.CDS.1573 or kb|g.234910.CDS.1284 or kb|g.234910.CDS.924 or kb|g.234910.CDS.1655 or kb|g.234910.CDS.1482 | -
rxn05393: 9-methyl-3-oxo-decanoyl-ACP:NADP+ oxidoreductase | H+ + NADPH + 9-methyl-3-oxo-decanoyl-ACP <-> NADP + 9-methyl-3-hydroxy-decanoyl-ACP | cytoplasm | 1.1.1.0 | kb|g.234910.CDS.451 or kb|g.234910.CDS.1564 or kb|g.234910.CDS.1573 or kb|g.234910.CDS.1284 or kb|g.234910.CDS.924 or kb|g.234910.CDS.1655 or kb|g.234910.CDS.1482 | -
rxn05440: 7-methyl-trans-oct-2-enoyl-ACP:NAD+ oxidoreductase (A-specific) | H+ + NADH + 7-methyl-trans-oct-2-enoyl-ACP -> NAD + 7-methyl-octanoyl-ACP | cytoplasm | 1.3.1.0 | kb|g.234910.CDS.2046 | -
rxn05444: 15-methyl-trans-hexa-dec-2-enoyl-ACP:NAD+ oxidoreductase (A-specific) | H+ + NADH + 15-methyl-trans-hexa-dec-2-enoyl-ACP -> NAD + 15-methyl-hexa-decanoyl-ACP | cytoplasm | 1.3.1.0 | kb|g.234910.CDS.2046 | -
rxn05433: 4-methyl-trans-hex-2-enoyl-ACP:NAD+ oxidoreductase (A-specific) | H+ + NADH + 4-methyl-trans-hex-2-enoyl-ACP -> NAD + 4-methyl-hexanoyl-ACP | cytoplasm | 1.3.1.0 | kb|g.234910.CDS.2046 | -
rxn05336: (3R)-3-Hydroxypalmitoyl-[acyl-carrier-protein]:NADP+ oxidoreductase | NADP + R-3-hydroxypalmitoyl-acyl-carrierprotein- <-> H+ + NADPH + 3-oxohexadecanoyl-acp | cytoplasm | 1.1.1.100, 2.3.1.85, 2.3.1.86 | kb|g.234910.CDS.451 or kb|g.234910.CDS.1564 or kb|g.234910.CDS.1573 or kb|g.234910.CDS.1284 or kb|g.234910.CDS.924 or kb|g.234910.CDS.1655 or kb|g.234910.CDS.1482 | -
rxn05325: Octanoyl-[acyl-carrier protein]:malonyl-CoA | NAD + Octanoyl-ACP -> H+ + NADH + (2E)-Octenoyl-[acp] | cytoplasm | 1.3.1.9, 2.3.1.86 | kb|g.234910.CDS.2046 | -
rxn05449: 12-methyl-trans-tridec-2-enoyl-ACP:NAD+ oxidoreductase (A-specific) | H+ + NADH + 12-methyl-trans-tridec-2-enoyl-ACP -> NAD + 12-methyl-tridecanoyl-ACP | cytoplasm | 1.3.1.0 | kb|g.234910.CDS.2046 | -
rxn05323: Tetradecanoyl-[acyl-carrier protein]:malonyl-CoA | NAD + Myristoyl-ACP -> H+ + NADH + (2E)-Tetradecenoyl-[acp] | cytoplasm | 1.3.1.9, 2.3.1.86 | kb|g.234910.CDS.2046 | -
rxn05441: 9-methyl-trans-dec-2-enoyl-ACP:NAD+ oxidoreductase (A-specific) | H+ + NADH + 9-methyl-trans-dec-2-enoyl-ACP -> NAD + 9-methyl-decanoyl-ACP | cytoplasm | 1.3.1.0 | kb|g.234910.CDS.2046 | -
rxn05426: 12-methyl-3-oxo-tridecanoyl-ACP:NADP+ oxidoreductase | H+ + NADPH + 12-methyl-3-oxo-tridecanoyl-ACP <-> NADP + 12-methyl-3-hydroxy-tridecanoyl-ACP | cytoplasm | 1.1.1.0 | kb|g.234910.CDS.451 or kb|g.234910.CDS.1564 or kb|g.234910.CDS.1573 or kb|g.234910.CDS.1284 or kb|g.234910.CDS.924 or kb|g.234910.CDS.1655 or kb|g.234910.CDS.1482 | -
rxn05364: 6-methyl-3-oxo-octanoyl-ACP:NADP+ oxidoreductase | H+ + NADPH + 6-methyl-3-oxo-octanoyl-ACP <-> NADP + 6-methyl-3-hydroxy-octanoyl-ACP | cytoplasm | 1.1.1.0 | kb|g.234910.CDS.451 or kb|g.234910.CDS.1564 or kb|g.234910.CDS.1573 or kb|g.234910.CDS.1284 or kb|g.234910.CDS.924 or kb|g.234910.CDS.1655 or kb|g.234910.CDS.1482 | -
rxn05430: 14-methyl-3-oxo-pentadecanoyl-ACP:NADP+ oxidoreductase | H+ + NADPH + 14-methyl-3-oxo-pentadecanoyl-ACP <-> NADP + 14-methyl-3-hydroxy-pentadecanoyl-ACP | cytoplasm | 1.1.1.0 | kb|g.234910.CDS.451 or kb|g.234910.CDS.1564 or kb|g.234910.CDS.1573 or kb|g.234910.CDS.1284 or kb|g.234910.CDS.924 or kb|g.234910.CDS.1655 or kb|g.234910.CDS.1482 | -
rxn05445: 4-methyl-trans-pent-2-enoyl-ACP:NAD+ oxidoreductase (A-specific) | H+ + NADH + 4-methyl-trans-pent-2-enoyl-ACP -> NAD + 4-methyl-pentanoyl-ACP | cytoplasm | 1.3.1.0 | kb|g.234910.CDS.2046 | -
rxn05446: 6-methyl-trans-hept-2-enoyl-ACP:NAD+ oxidoreductase (A-specific) | H+ + NADH + 6-methyl-trans-hept-2-enoyl-ACP -> NAD + 6-methyl-heptanoyl-ACP | cytoplasm | 1.3.1.0 | kb|g.234910.CDS.2046 | -
rxn05435: 8-methyl-trans-dec-2-enoyl-ACP:NAD+ oxidoreductase (A-specific) | H+ + NADH + 8-methyl-trans-dec-2-enoyl-ACP -> NAD + 8-methyl-decanoyl-ACP | cytoplasm | 1.3.1.0 | kb|g.234910.CDS.2046 | -
rxn05410: 4-methyl-3-oxo-pentanoyl-ACP:NADP+ oxidoreductase | H+ + NADPH + 4-methyl-3-oxo-pentanoyl-ACP <-> NADP + 4-methyl-3-hydroxy-pentanoyl-ACP | cytoplasm | 1.1.1.0 | kb|g.234910.CDS.451 or kb|g.234910.CDS.1564 or kb|g.234910.CDS.1573 or kb|g.234910.CDS.1284 or kb|g.234910.CDS.924 or kb|g.234910.CDS.1655 or kb|g.234910.CDS.1482 | -
rxn05326: Hexanoyl-[acyl-carrier protein]:malonyl-CoA | NAD + Hexanoyl-ACP -> H+ + NADH + (2E)-Hexenoyl-[acp] | cytoplasm | 1.3.1.9, 2.3.1.86 | kb|g.234910.CDS.2046 | -
rxn05439: 5-methyl-trans-hex-2-enoyl-ACP:NAD+ oxidoreductase (A-specific) | H+ + NADH + 5-methyl-trans-hex-2-enoyl-ACP -> NAD + 5-methyl-hexanoyl-ACP | cytoplasm | 1.3.1.0 | kb|g.234910.CDS.2046 | -
rxn05339: (3R)-3-Hydroxybutanoyl-[acyl-carrier protein]:NADP+ oxidoreductase | NADP + (R)-3-Hydroxybutanoyl-[acyl-carrier protein] <-> H+ + NADPH + Acetoacetyl-ACP | cytoplasm | 1.1.1.100, 2.3.1.85, 2.3.1.86 | kb|g.234910.CDS.451 or kb|g.234910.CDS.1564 or kb|g.234910.CDS.1573 or kb|g.234910.CDS.1284 or kb|g.234910.CDS.924 or kb|g.234910.CDS.1655 or kb|g.234910.CDS.1482 | -
rxn05401: 13-methyl-3-oxo-tetra-decanoyl-ACP:NADP+ oxidoreductase | H+ + NADPH + 13-methyl-3-oxo-tetra-decanoyl-ACP <-> NADP + 13-methyl-3-hydroxy-tetra-decanoyl-ACP | cytoplasm | 1.1.1.0 | kb|g.234910.CDS.451 or kb|g.234910.CDS.1564 or kb|g.234910.CDS.1573 or kb|g.234910.CDS.1284 or kb|g.234910.CDS.924 or kb|g.234910.CDS.1655 or kb|g.234910.CDS.1482 | -
rxn05338: (3R)-3-Hydroxydecanoyl-[acyl-carrier-protein]:NADP+ oxidoreductase | NADP + (R)-3-Hydroxydecanoyl-[acyl-carrier protein] <-> H+ + NADPH + 3-oxodecanoyl-acp | cytoplasm | 1.1.1.100, 2.3.1.85, 2.3.1.86 | kb|g.234910.CDS.451 or kb|g.234910.CDS.1564 or kb|g.234910.CDS.1573 or kb|g.234910.CDS.1284 or kb|g.234910.CDS.924 or kb|g.234910.CDS.1655 or kb|g.234910.CDS.1482 | -
rxn05442: 11-methyl-trans-dodec-2-enoyl-ACP:NAD+ oxidoreductase (A-specific) | H+ + NADH + 11-methyl-trans-dodec-2-enoyl-ACP -> NAD + 11-methyl-dodecanoyl-ACP | cytoplasm | 1.3.1.0 | kb|g.234910.CDS.2046 | -
rxn05447: 8-methyl-trans-non-2-enoyl-ACP:NAD+ oxidoreductase (A-specific) | H+ + NADH + 8-methyl-trans-non-2-enoyl-ACP -> NAD + 8-methyl-nonanoyl-ACP | cytoplasm | 1.3.1.0 | kb|g.234910.CDS.2046 | -
rxn05360: 4-methyl-3-oxo-hexanoyl-ACP:NADP+ oxidoreductase | H+ + NADPH + 4-methyl-3-oxo-hexanoyl-ACP <-> NADP + 4-methyl-3-hydroxy-hexanoyl-ACP | cytoplasm | 1.1.1.0 | kb|g.234910.CDS.451 or kb|g.234910.CDS.1564 or kb|g.234910.CDS.1573 or kb|g.234910.CDS.1284 or kb|g.234910.CDS.924 or kb|g.234910.CDS.1655 or kb|g.234910.CDS.1482 | -
rxn05438: 14-methyl-trans-hexa-dec-2-enoyl-ACP:NAD+ oxidoreductase (A-specific) | H+ + NADH + 14-methyl-trans-hexa-dec-2-enoyl-ACP -> NAD + 14-methyl-hexa-decanoyl-ACP | cytoplasm | 1.3.1.0 | kb|g.234910.CDS.2046 | -
rxn05414: 6-methyl-3-oxo-heptanoyl-ACP:NADP+ oxidoreductase | H+ + NADPH + 6-methyl-3-oxo-heptanoyl-ACP <-> NADP + 6-methyl-3-hydroxy-heptanoyl-ACP | cytoplasm | 1.1.1.0 | kb|g.234910.CDS.451 or kb|g.234910.CDS.1564 or kb|g.234910.CDS.1573 or kb|g.234910.CDS.1284 or kb|g.234910.CDS.924 or kb|g.234910.CDS.1655 or kb|g.234910.CDS.1482 | -
rxn05405: 15-methyl-3-oxo-hexa-decanoyl-ACP:NADP+ oxidoreductase | H+ + NADPH + 15-methyl-3-oxo-hexa-decanoyl-ACP <-> NADP + 15-methyl-3-hydroxy-hexa-decanoyl-ACP | cytoplasm | 1.1.1.0 | kb|g.234910.CDS.451 or kb|g.234910.CDS.1564 or kb|g.234910.CDS.1573 or kb|g.234910.CDS.1284 or kb|g.234910.CDS.924 or kb|g.234910.CDS.1655 or kb|g.234910.CDS.1482 | -
rxn05327: Decanoyl-[acyl-carrier protein]:malonyl-CoA | NAD + Decanoyl-ACP -> H+ + NADH + (2E)-Decenoyl-[acp] | cytoplasm | 1.3.1.9, 2.3.1.86 | kb|g.234910.CDS.2046 | -
rxn05450: 14-methyl-trans-pentadec-2-enoyl-ACP:NAD+ oxidoreductase (A-specific) | H+ + NADH + 14-methyl-trans-pentadec-2-enoyl-ACP -> NAD + 14-methyl-pentadecanoyl-ACP | cytoplasm | 1.3.1.0 | kb|g.234910.CDS.2046 | -
rxn05389: 7-methyl-3-oxo-octanoyl-ACP:NADP+ oxidoreductase | H+ + NADPH + 7-methyl-3-oxo-octanoyl-ACP <-> NADP + 7-methyl-3-hydroxy-octanoyl-ACP | cytoplasm | 1.1.1.0 | kb|g.234910.CDS.451 or kb|g.234910.CDS.1564 or kb|g.234910.CDS.1573 or kb|g.234910.CDS.1284 or kb|g.234910.CDS.924 or kb|g.234910.CDS.1655 or kb|g.234910.CDS.1482 | -
rxn05380: 14-methyl-3-oxo-hexa-decanoyl-ACP:NADP+ oxidoreductase | H+ + NADPH + 14-methyl-3-oxo-hexa-decanoyl-ACP <-> NADP + 14-methyl-3-hydroxy-hexa-decanoyl-ACP | cytoplasm | 1.1.1.0 | kb|g.234910.CDS.451 or kb|g.234910.CDS.1564 or kb|g.234910.CDS.1573 or kb|g.234910.CDS.1284 or kb|g.234910.CDS.924 or kb|g.234910.CDS.1655 or kb|g.234910.CDS.1482 | -

Genes: kb|g.234910.CDS.1565, kb|g.234910.CDS.451, kb|g.234910.CDS.1564, kb|g.234910.CDS.1573, kb|g.234910.CDS.1284, kb|g.234910.CDS.924, kb|g.234910.CDS.1655, kb|g.234910.CDS.1482, kb|g.234910.CDS.2046